Marinobacter-adhaerens-HP15-M9 (27410/course-materials): Redox Metabolism
Organism: Marinobacter adhaerens HP15
3 reactions and 3 genes.
The model file names no subsystems; reactions are grouped by the subsystem or pathway that their identifiers have in BiGG, VMH, KEGG or MetaCyc, so a group may be only a fragment of its pathway.

reaction | equation | compartment | EC | gene rule | PMID
Aldehyde dehydrogenase  formaldehyde  NAD | Formaldehyde + H2O + NAD+ -> Formate + 2 H+ + NADH | cytosol | 1.2.1.46 | KQ249_RS02970 or KQ249_RS09285 | -
MYCTR | NADP+ + 2 Mycothiol (reduced) <-> H+ + NADPH + Mycothiol (oxidized - dimer) | cytosol | - | KQ249_RS20270 | -
MYCTR2 | Oxidized glutathione + 2 Mycothiol (reduced) <-> 2 Reduced glutathione + Mycothiol (oxidized - dimer) | cytosol | - | KQ249_RS20270 | -

Genes: KQ249_RS02970, KQ249_RS09285, KQ249_RS20270